Metabolic pathways in an organism or community that the file does not name (part 1 of 3)
Subsystem of model_aferrooxidans_tese (ruirnunes/MicrobialCommunity), a genome-scale metabolic model of an organism or community that the file does not name. It holds 473 reactions and 336 genes.

1. ATP + Sulfate <=> Diphosphate + Adenylyl sulfate, EC 2.7.7.4
   ATP + Sulfate <-> Diphosphate + Adenylyl sulfate  (cytoplasmic)
   Genes: Afer_0396
   KEGG R00529

2. ATP + Adenylyl sulfate => ADP + 3'-Phosphoadenylyl sulfate, EC 2.7.1.25
   ATP + Adenylyl sulfate -> ADP + 3'-Phosphoadenylyl sulfate  (cytoplasmic)
   Genes: Afer_0396
   KEGG R00509

3. Thioredoxin + 3'-Phosphoadenylyl sulfate <=> Thioredoxin disulfide + Sulfite + Adenosine 3',5'-bisphosphate, EC 1.8.4.8
   Thioredoxin + 3'-Phosphoadenylyl sulfate <-> Thioredoxin disulfide + Sulfite + Adenosine 3',5'-bisphosphate  (cytoplasmic)
   KEGG R02021

4. Sulfite + 6 Reduced ferredoxin + 6 H+ => Hydrogen sulfide + 6 Oxidized ferredoxin + 3 H2O, EC 1.8.7.1
   6 Reduced ferredoxin + Sulfite + 6 H+ -> 6 Oxidized ferredoxin + 3 H2O + Hydrogen sulfide  (cytoplasmic)
   Genes: Afer_1377
   KEGG R00859

5. Hydrogen sulfide + L-Aspartate 4-semialdehyde + 2 Reduced ferredoxin + 2 H+ => L-Homocysteine + H2O + 2 Oxidized ferredoxin, EC 2.8.1.16
   L-Aspartate 4-semialdehyde + 2 Reduced ferredoxin + 2 H+ + Hydrogen sulfide -> L-Homocysteine + 2 Oxidized ferredoxin + H2O  (cytoplasmic)
   Genes: Afer_1840
   KEGG R12505

6. 5-Methyltetrahydrofolate + L-Homocysteine => Tetrahydrofolate + L-Methionine, EC 2.1.1.13
   L-Homocysteine + 5-Methyltetrahydrofolate -> L-Methionine + Tetrahydrofolate  (cytoplasmic)
   Genes: Afer_0723
   KEGG R00946

7. ATP + L-Methionine + H2O => Orthophosphate + Diphosphate + S-Adenosyl-L-methionine, EC 2.5.1.6
   L-Methionine + ATP + H2O -> Diphosphate + S-Adenosyl-L-methionine + Orthophosphate  (cytoplasmic)
   Genes: Afer_1692
   KEGG R00177

8. Aminoimidazole ribotide + S-Adenosyl-L-methionine => 4-Amino-2-methyl-5-(phosphooxymethyl)pyrimidine + 5'-Deoxyadenosine + L-Methionine + Formate + CO, EC 4.1.99.17
   S-Adenosyl-L-methionine + Aminoimidazole ribotide -> 5'-Deoxyadenosine + L-Methionine + CO + 4-Amino-2-methyl-5-(phosphooxymethyl)pyrimidine + Formate  (cytoplasmic)
   Genes: Afer_1859
   KEGG R03472

9. Formate + NADP+ => CO2 + NADPH + H+, EC 1.17.1.10
   NADP+ + Formate -> NADPH + CO2 + H+  (cytoplasmic)
   Genes: Afer_0834
   KEGG R00134

10. [Glycine cleavage system H]-N6-octanoyl-L-lysine + [Fe-S] cluster scaffold protein carrying a [4Fe-4S]2+ cluster + 2 S-Adenosyl-L-methionine + 2 Reduced [2Fe-2S] ferredoxin + 8 H+ <=> Dihydrolipoylprotein + [Fe-S] cluster scaffold protein + 2 Hydrogen sulfide + 4 Fe2+ + 2 L-Methionine + 2 5'-Deoxyadenosine + 2 Oxidized [2Fe-2S] ferredoxin, EC 2.8.1.8
   [Glycine cleavage system H]-N6-octanoyl-L-lysine + [Fe-S] cluster scaffold protein carrying a [4Fe-4S]2+ cluster + 2 S-Adenosyl-L-methionine + 2 Reduced [2Fe-2S] ferredoxin + 8 H+ <-> 2 L-Methionine + 2 5'-Deoxyadenosine + 2 Oxidized [2Fe-2S] ferredoxin + 4 Fe2+ + [Fe-S] cluster scaffold protein + Dihydrolipoylprotein + 2 Hydrogen sulfide  (cytoplasmic)
   Genes: Afer_0719
   KEGG R12424

11. [Lipoyl-carrier protein E2]-N6-octanoyl-L-lysine + [Fe-S] cluster scaffold protein carrying a [4Fe-4S]2+ cluster + 2 S-Adenosyl-L-methionine + 2 Reduced [2Fe-2S] ferredoxin + 8 H+ <=> Enzyme N6-(dihydrolipoyl)lysine + [Fe-S] cluster scaffold protein + 2 Hydrogen sulfide + 4 Fe2+ + 2 L-Methionine + 2 5'-Deoxyadenosine + 2 Oxidized [2Fe-2S] ferredoxin, EC 2.8.1.8
   [Fe-S] cluster scaffold protein carrying a [4Fe-4S]2+ cluster + [Lipoyl-carrier protein E2]-N6-octanoyl-L-lysine + 2 S-Adenosyl-L-methionine + 2 Reduced [2Fe-2S] ferredoxin + 8 H+ <-> 2 L-Methionine + 2 5'-Deoxyadenosine + 2 Oxidized [2Fe-2S] ferredoxin + 4 Fe2+ + [Fe-S] cluster scaffold protein + Enzyme N6-(dihydrolipoyl)lysine + 2 Hydrogen sulfide  (cytoplasmic)
   Genes: Afer_0719
   KEGG R12423

12. Thiosulfate + Menaquinol <=> HSO3- + Hydrogen sulfide + Menaquinone, EC 1.8.5.5
   Menaquinol-9 + Thiosulfate <-> HSO3- + Menaquinone-9 + Hydrogen sulfide  (cytoplasmic)
   Genes: Afer_1020
   KEGG R10149

13. O-Acetyl-L-serine + Hydrogen sulfide => L-Cysteine + Acetate, EC 2.5.1.65, 2.5.1.47
   O-Acetyl-L-serine + Hydrogen sulfide -> L-Cysteine + Acetate  (cytoplasmic)
   Genes: Afer_1336 or Afer_0269
   KEGG R00897

14. ATP + Acetate + CoA => AMP + Diphosphate + Acetyl-CoA, EC 6.2.1.1
   Acetate + CoA + ATP -> Diphosphate + AMP + Acetyl-CoA  (cytoplasmic)
   Genes: Afer_1286 or Afer_1149 or Afer_1641
   KEGG R00235

15. Acetyl-CoA + Malonyl-[acyl-carrier protein] => Acetoacetyl-[acp] + CoA + CO2, EC 1.14.13.226
   Malonyl-[acyl-carrier protein] + Acetyl-CoA -> CoA + CO2 + Acetoacetyl-[acp]  (cytoplasmic)
   KEGG R10707

16. Acetoacetyl-[acp] + NADPH + H+ => (3R)-3-Hydroxybutanoyl-[acyl-carrier protein] + NADP+, EC 1.1.1.100, 2.3.1.86, 2.3.1.85
   NADPH + Acetoacetyl-[acp] + H+ -> NADP+ + (3R)-3-Hydroxybutanoyl-[acyl-carrier protein]  (cytoplasmic)
   Genes: Afer_1444 or Afer_1087 or Afer_1630
   KEGG R04533

17. (3R)-3-Hydroxybutanoyl-[acyl-carrier protein] => But-2-enoyl-[acyl-carrier protein] + H2O, EC 4.2.1.59, 2.3.1.86, 2.3.1.85
   (3R)-3-Hydroxybutanoyl-[acyl-carrier protein] -> But-2-enoyl-[acyl-carrier protein] + H2O  (cytoplasmic)
   Genes: Afer_1728
   KEGG R04428

18. But-2-enoyl-[acyl-carrier protein] + NADPH + H+ => Butyryl-[acp] + NADP+, EC 1.3.1.104, 1.3.1.10, 2.3.1.86, 2.3.1.85
   But-2-enoyl-[acyl-carrier protein] + NADPH + H+ -> NADP+ + Butyryl-[acp]  (cytoplasmic)
   Genes: Afer_1057
   KEGG R04430

19. Butyryl-[acp] + Malonyl-[acyl-carrier protein] => 3-Oxohexanoyl-[acp] + CO2 + Acyl-carrier protein, EC 2.3.1.179, 2.3.1.86, 2.3.1.85, 2.3.1.41
   Malonyl-[acyl-carrier protein] + Butyryl-[acp] -> CO2 + 3-Oxohexanoyl-[acp] + Acyl-carrier protein  (cytoplasmic)
   Genes: Afer_1089
   KEGG R04952

20. Octanoyl-[acp] + Glycine cleavage system H <=> [Glycine cleavage system H]-N6-octanoyl-L-lysine + Acyl-carrier protein, EC 2.3.1.181
   Octanoyl-[acp] + Glycine cleavage system H <-> [Glycine cleavage system H]-N6-octanoyl-L-lysine + Acyl-carrier protein  (cytoplasmic)
   Genes: Afer_1254
   KEGG R12428

21. Octanoyl-[acp] + Lipoyl-carrier protein E2 <=> [Lipoyl-carrier protein E2]-N6-octanoyl-L-lysine + Acyl-carrier protein, EC 2.3.1.181
   Lipoyl-carrier protein E2 + Octanoyl-[acp] <-> [Lipoyl-carrier protein E2]-N6-octanoyl-L-lysine + Acyl-carrier protein  (cytoplasmic)
   Genes: Afer_1254
   KEGG R12427

22. Malonyl-CoA + Acyl-carrier protein => CoA + Malonyl-[acyl-carrier protein], EC 2.3.1.86, 2.3.1.85, 2.3.1.39
   Malonyl-CoA + Acyl-carrier protein -> Malonyl-[acyl-carrier protein] + CoA  (cytoplasmic)
   Genes: Afer_1085
   KEGG R01626

23. Hexanoyl-[acp] + Malonyl-[acyl-carrier protein] => 3-Oxooctanoyl-[acp] + CO2 + Acyl-carrier protein, EC 2.3.1.179, 2.3.1.86, 2.3.1.85, 2.3.1.41
   Hexanoyl-[acp] + Malonyl-[acyl-carrier protein] -> 3-Oxooctanoyl-[acp] + CO2 + Acyl-carrier protein  (cytoplasmic)
   Genes: Afer_1089
   KEGG R04957

24. Acyl-[acyl-carrier protein] + Orthophosphate <=> Acyl phosphate + Acyl-carrier protein, EC 1.14.99.1
   Orthophosphate + Acyl-[acyl-carrier protein] <-> Acyl phosphate + Acyl-carrier protein  (cytoplasmic)
   KEGG R12240

25. Acyl phosphate + sn-Glycerol 3-phosphate => 1-Acyl-sn-glycerol 3-phosphate + Orthophosphate, EC 2.3.1.275
   Acyl phosphate + sn-Glycerol 3-phosphate -> Orthophosphate + 1-Acyl-sn-glycerol 3-phosphate  (cytoplasmic)
   Genes: Afer_0883
   KEGG R12241

26. 1-Acyl-sn-glycerol 3-phosphate + Acyl-CoA => Phosphatidate + CoA, EC 2.3.1.51
   Acyl-CoA + 1-Acyl-sn-glycerol 3-phosphate -> Phosphatidate + CoA  (cytoplasmic)
   Genes: Afer_1429
   KEGG R02241

27. Phosphatidate + H2O => 1,2-Diacyl-sn-glycerol + Orthophosphate, EC 3.1.3.81, 3.1.3.4
   Phosphatidate + H2O -> 1,2-Diacyl-sn-glycerol + Orthophosphate  (cytoplasmic)
   KEGG R02239

28. UDP-glucose + 1,2-Diacyl-sn-glycerol => UDP + 3-D-Glucosyl-1,2-diacylglycerol, EC 2.4.1.336, 2.4.1.315
   1,2-Diacyl-sn-glycerol + UDP-glucose -> UDP + 3-D-Glucosyl-1,2-diacylglycerol  (cytoplasmic)
   Genes: Afer_0830
   KEGG R02689

29. 3-D-Glucosyl-1,2-diacylglycerol + UDP-glucose => Diglucosyldiacylglycerol + UDP, EC 2.4.1.315
   3-D-Glucosyl-1,2-diacylglycerol + UDP-glucose -> UDP + Diglucosyldiacylglycerol  (cytoplasmic)
   Genes: Afer_0830
   KEGG R04377

30. Phosphatidylglycerol + Diglucosyldiacylglycerol <=> 1,2-Diacyl-sn-glycerol + Glycerophosphoglycoglycerolipid
   Phosphatidylglycerol + Diglucosyldiacylglycerol <-> 1,2-Diacyl-sn-glycerol + Glycerophosphoglycoglycerolipid  (cytoplasmic)
   KEGG R05081

31. Glycerophosphoglycoglycerolipid <=> Lipoteichoic acid
   Glycerophosphoglycoglycerolipid <-> Lipoteichoic acid  (cytoplasmic)
   KEGG R10863

32. CTP + Phosphatidate => Diphosphate + CDP-diacylglycerol, EC 2.7.7.41
   CTP + Phosphatidate -> CDP-diacylglycerol + Diphosphate  (cytoplasmic)
   Genes: Afer_0630
   KEGG R01799

33. Phosphatidylglycerol + CDP-diacylglycerol => Cardiolipin + CMP, EC 2.7.8.41
   CDP-diacylglycerol + Phosphatidylglycerol -> Cardiolipin + CMP  (cytoplasmic)
   Genes: Afer_1122
   KEGG R02030

34. CDP-diacylglycerol + L-Serine => CMP + Phosphatidylserine, EC 2.7.8.8
   CDP-diacylglycerol + L-Serine -> Phosphatidylserine + CMP  (cytoplasmic)
   KEGG R01800

35. Phosphatidylserine => Phosphatidylethanolamine + CO2, EC 4.1.1.65
   Phosphatidylserine -> Phosphatidylethanolamine + CO2  (cytoplasmic)
   Genes: Afer_0625
   KEGG R02055

36. CDP-diacylglycerol + sn-Glycerol 3-phosphate => CMP + Phosphatidylglycerophosphate, EC 2.7.8.5
   CDP-diacylglycerol + sn-Glycerol 3-phosphate -> Phosphatidylglycerophosphate + CMP  (cytoplasmic)
   Genes: Afer_0651
   KEGG R01801

37. Phosphatidylglycerophosphate + H2O => Phosphatidylglycerol + Orthophosphate, EC 3.1.3.27
   Phosphatidylglycerophosphate + H2O -> Phosphatidylglycerol + Orthophosphate  (cytoplasmic)
   Genes: Afer_0759
   KEGG R02029

38. Tetradecanoyl-[acp] + Malonyl-[acyl-carrier protein] => 3-Oxohexadecanoyl-[acp] + CO2 + Acyl-carrier protein, EC 2.3.1.179, 2.3.1.86, 2.3.1.85, 2.3.1.41
   Malonyl-[acyl-carrier protein] + Tetradecanoyl-[acp] -> CO2 + 3-Oxohexadecanoyl-[acp] + Acyl-carrier protein  (cytoplasmic)
   Genes: Afer_1089
   KEGG R04968

39. 3-Oxohexadecanoyl-[acp] + NADPH + H+ => (3R)-3-Hydroxypalmitoyl-[acyl-carrier protein] + NADP+, EC 1.1.1.100, 2.3.1.86, 2.3.1.85
   NADPH + 3-Oxohexadecanoyl-[acp] + H+ -> (3R)-3-Hydroxypalmitoyl-[acyl-carrier protein] + NADP+  (cytoplasmic)
   Genes: Afer_1444 or Afer_1087 or Afer_1630
   KEGG R04543

40. (3R)-3-Hydroxypalmitoyl-[acyl-carrier protein] => trans-Hexadec-2-enoyl-[acp] + H2O, EC 4.2.1.59, 2.3.1.86, 2.3.1.85
   (3R)-3-Hydroxypalmitoyl-[acyl-carrier protein] -> trans-Hexadec-2-enoyl-[acp] + H2O  (cytoplasmic)
   Genes: Afer_1728
   KEGG R04544

41. trans-Hexadec-2-enoyl-[acp] + NADPH + H+ => Hexadecanoyl-[acp] + NADP+, EC 1.3.1.104, 1.3.1.10, 2.3.1.86, 2.3.1.85
   NADPH + trans-Hexadec-2-enoyl-[acp] + H+ -> NADP+ + Hexadecanoyl-[acp]  (cytoplasmic)
   Genes: Afer_1057
   KEGG R04970

42. Hexadecanoyl-[acp] + H2O => Acyl-carrier protein + Hexadecanoic acid, EC 3.1.2.14, 2.3.1.85
   Hexadecanoyl-[acp] + H2O -> Hexadecanoic acid + Acyl-carrier protein  (cytoplasmic)
   Genes: Afer_1834
   KEGG R01706

43. trans-Hexadec-2-enoyl-[acp] + NADH + H+ => Hexadecanoyl-[acp] + NAD+, EC 1.3.1.9
   NADH + trans-Hexadec-2-enoyl-[acp] + H+ -> NAD+ + Hexadecanoyl-[acp]  (cytoplasmic)
   Genes: Afer_1232
   KEGG R04969

44. Decanoyl-[acp] + Malonyl-[acyl-carrier protein] => 3-Oxododecanoyl-[acp] + CO2 + Acyl-carrier protein, EC 2.3.1.179, 2.3.1.86, 2.3.1.85, 2.3.1.41
   Malonyl-[acyl-carrier protein] + Decanoyl-[acp] -> 3-Oxododecanoyl-[acp] + CO2 + Acyl-carrier protein  (cytoplasmic)
   Genes: Afer_1089
   KEGG R04963

45. 3-Oxododecanoyl-[acp] + NADPH + H+ => (R)-3-Hydroxydodecanoyl-[acp] + NADP+, EC 1.1.1.100, 2.3.1.86, 2.3.1.85
   NADPH + 3-Oxododecanoyl-[acp] + H+ -> NADP+ + (R)-3-Hydroxydodecanoyl-[acp]  (cytoplasmic)
   Genes: Afer_1444 or Afer_1087 or Afer_1630
   KEGG R04964

46. (R)-3-Hydroxydodecanoyl-[acp] => trans-Dodec-2-enoyl-[acp] + H2O, EC 4.2.1.59, 2.3.1.86, 2.3.1.85
   (R)-3-Hydroxydodecanoyl-[acp] -> trans-Dodec-2-enoyl-[acp] + H2O  (cytoplasmic)
   Genes: Afer_1728
   KEGG R04965

47. trans-Dodec-2-enoyl-[acp] + NADH + H+ => Dodecanoyl-[acyl-carrier protein] + NAD+, EC 1.3.1.9
   trans-Dodec-2-enoyl-[acp] + NADH + H+ -> NAD+ + Dodecanoyl-[acyl-carrier protein]  (cytoplasmic)
   Genes: Afer_1232
   KEGG R04724

48. Dodecanoyl-[acyl-carrier protein] + Malonyl-[acyl-carrier protein] => 3-Oxotetradecanoyl-[acp] + CO2 + Acyl-carrier protein, EC 2.3.1.179, 2.3.1.86, 2.3.1.85, 2.3.1.41
   Malonyl-[acyl-carrier protein] + Dodecanoyl-[acyl-carrier protein] -> 3-Oxotetradecanoyl-[acp] + CO2 + Acyl-carrier protein  (cytoplasmic)
   Genes: Afer_1089
   KEGG R04726

49. 3-Oxotetradecanoyl-[acp] + NADPH + H+ => (3R)-3-Hydroxytetradecanoyl-[acyl-carrier protein] + NADP+, EC 1.1.1.100, 2.3.1.86, 2.3.1.85
   NADPH + 3-Oxotetradecanoyl-[acp] + H+ -> NADP+ + (3R)-3-Hydroxytetradecanoyl-[acyl-carrier protein]  (cytoplasmic)
   Genes: Afer_1444 or Afer_1087 or Afer_1630
   KEGG R04566

50. (3R)-3-Hydroxytetradecanoyl-[acyl-carrier protein] => trans-Tetradec-2-enoyl-[acp] + H2O, EC 4.2.1.59, 2.3.1.86, 2.3.1.85
   (3R)-3-Hydroxytetradecanoyl-[acyl-carrier protein] -> trans-Tetradec-2-enoyl-[acp] + H2O  (cytoplasmic)
   Genes: Afer_1728
   KEGG R04568

51. trans-Tetradec-2-enoyl-[acp] + NADPH + H+ => Tetradecanoyl-[acp] + NADP+, EC 1.3.1.104, 1.3.1.10, 2.3.1.86, 2.3.1.85
   trans-Tetradec-2-enoyl-[acp] + NADPH + H+ -> NADP+ + Tetradecanoyl-[acp]  (cytoplasmic)
   Genes: Afer_1057
   KEGG R04967

52. Tetradecanoyl-[acp] + H2O => Acyl-carrier protein + Tetradecanoic acid, EC 3.1.2.14
   Tetradecanoyl-[acp] + H2O -> Tetradecanoic acid + Acyl-carrier protein  (cytoplasmic)
   Genes: Afer_1834
   KEGG R08159

53. trans-Tetradec-2-enoyl-[acp] + NADH + H+ => Tetradecanoyl-[acp] + NAD+, EC 1.3.1.9
   trans-Tetradec-2-enoyl-[acp] + NADH + H+ -> NAD+ + Tetradecanoyl-[acp]  (cytoplasmic)
   Genes: Afer_1232
   KEGG R04966

54. trans-Dodec-2-enoyl-[acp] + NADPH + H+ => Dodecanoyl-[acyl-carrier protein] + NADP+, EC 1.3.1.104, 1.3.1.10, 2.3.1.86, 2.3.1.85
   trans-Dodec-2-enoyl-[acp] + NADPH + H+ -> NADP+ + Dodecanoyl-[acyl-carrier protein]  (cytoplasmic)
   Genes: Afer_1057
   KEGG R04725

55. Octanoyl-[acp] + Malonyl-[acyl-carrier protein] => 3-Oxodecanoyl-[acp] + CO2 + Acyl-carrier protein, EC 2.3.1.179, 2.3.1.86, 2.3.1.85, 2.3.1.41
   Malonyl-[acyl-carrier protein] + Octanoyl-[acp] -> 3-Oxodecanoyl-[acp] + CO2 + Acyl-carrier protein  (cytoplasmic)
   Genes: Afer_1089
   KEGG R04960

56. 3-Oxodecanoyl-[acp] + NADPH => (3R)-3-Hydroxydecanoyl-[acyl-carrier protein] + NADP+, EC 1.1.1.100, 2.3.1.86, 2.3.1.85
   NADPH + 3-Oxodecanoyl-[acp] + H+ -> NADP+ + (3R)-3-Hydroxydecanoyl-[acyl-carrier protein]  (cytoplasmic)
   Genes: Afer_1444 or Afer_1087 or Afer_1630
   KEGG R04534

57. (3R)-3-Hydroxydecanoyl-[acyl-carrier protein] => trans-Dec-2-enoyl-[acp] + H2O, EC 4.2.1.59, 2.3.1.86, 2.3.1.85
   (3R)-3-Hydroxydecanoyl-[acyl-carrier protein] -> trans-Dec-2-enoyl-[acp] + H2O  (cytoplasmic)
   Genes: Afer_1728
   KEGG R04535

58. trans-Dec-2-enoyl-[acp] + NADPH + H+ => Decanoyl-[acp] + NADP+, EC 1.3.1.104, 1.3.1.10, 2.3.1.86, 2.3.1.85
   NADPH + trans-Dec-2-enoyl-[acp] + H+ -> NADP+ + Decanoyl-[acp]  (cytoplasmic)
   Genes: Afer_1057
   KEGG R04962

59. trans-Dec-2-enoyl-[acp] + NADH + H+ => Decanoyl-[acp] + NAD+, EC 1.3.1.9
   trans-Dec-2-enoyl-[acp] + NADH + H+ -> Decanoyl-[acp] + NAD+  (cytoplasmic)
   Genes: Afer_1232
   KEGG R04961

60. Acyl-[acyl-carrier protein] + Malonyl-[acyl-carrier protein] => 3-Oxoacyl-[acyl-carrier protein] + CO2 + Acyl-carrier protein, EC 2.3.1.179, 2.3.1.41
   Malonyl-[acyl-carrier protein] + Acyl-[acyl-carrier protein] -> CO2 + 3-Oxoacyl-[acyl-carrier protein] + Acyl-carrier protein  (cytoplasmic)
   Genes: Afer_1089
   KEGG R02768

61. (3R)-3-Hydroxyacyl-[acyl-carrier protein] + NADP+ <=> 3-Oxoacyl-[acyl-carrier protein] + NADPH + H+, EC 1.1.1.100
   NADP+ + (3R)-3-Hydroxyacyl-[acyl-carrier protein] <-> NADPH + 3-Oxoacyl-[acyl-carrier protein] + H+  (cytoplasmic)
   Genes: Afer_1087 or Afer_1630 or Afer_1444
   KEGG R02767

62. ATP + Octanoic acid + Lipoyl-carrier protein E2 <=> [Lipoyl-carrier protein E2]-N6-octanoyl-L-lysine + AMP + Diphosphate, EC 6.3.1.20
   Octanoic acid + Lipoyl-carrier protein E2 + ATP <-> Diphosphate + [Lipoyl-carrier protein E2]-N6-octanoyl-L-lysine + AMP  (cytoplasmic)
   Genes: Afer_1056 or Afer_1054
   KEGG R12429

63. 3-Oxohexanoyl-[acp] + NADPH + H+ => (R)-3-Hydroxyhexanoyl-[acp] + NADP+, EC 1.1.1.100, 2.3.1.86, 2.3.1.85
   NADPH + 3-Oxohexanoyl-[acp] + H+ -> NADP+ + (R)-3-Hydroxyhexanoyl-[acp]  (cytoplasmic)
   Genes: Afer_1444 or Afer_1087 or Afer_1630
   KEGG R04953

64. (R)-3-Hydroxyhexanoyl-[acp] => trans-Hex-2-enoyl-[acp] + H2O, EC 4.2.1.59, 2.3.1.86, 2.3.1.85
   (R)-3-Hydroxyhexanoyl-[acp] -> H2O + trans-Hex-2-enoyl-[acp]  (cytoplasmic)
   Genes: Afer_1728
   KEGG R04954

65. trans-Hex-2-enoyl-[acp] + NADPH + H+ => Hexanoyl-[acp] + NADP+, EC 1.3.1.104, 1.3.1.10, 2.3.1.86, 2.3.1.85
   NADPH + trans-Hex-2-enoyl-[acp] + H+ -> Hexanoyl-[acp] + NADP+  (cytoplasmic)
   Genes: Afer_1057
   KEGG R04956

66. trans-Hex-2-enoyl-[acp] + NADH + H+ => Hexanoyl-[acp] + NAD+, EC 1.3.1.9
   NADH + trans-Hex-2-enoyl-[acp] + H+ -> Hexanoyl-[acp] + NAD+  (cytoplasmic)
   Genes: Afer_1232
   KEGG R04955

67. But-2-enoyl-[acyl-carrier protein] + NADH + H+ => Butyryl-[acp] + NAD+, EC 1.3.1.9
   But-2-enoyl-[acyl-carrier protein] + NADH + H+ -> NAD+ + Butyryl-[acp]  (cytoplasmic)
   Genes: Afer_1232
   KEGG R04429

68. Tetradecanoyl-CoA + Acetyl-CoA <=> CoA + 3-Oxopalmitoyl-CoA, EC 2.3.1.155, 2.3.1.16
   Tetradecanoyl-CoA + Acetyl-CoA <-> 3-Oxopalmitoyl-CoA + CoA  (cytoplasmic)
   Genes: Afer_0085 or Afer_1370 or Afer_0261
   KEGG R03991

69. (S)-3-Hydroxyhexadecanoyl-CoA + NAD+ <=> 3-Oxopalmitoyl-CoA + NADH + H+, EC 1.1.1.211, 1.1.1.35
   NAD+ + (S)-3-Hydroxyhexadecanoyl-CoA <-> 3-Oxopalmitoyl-CoA + NADH + H+  (cytoplasmic)
   Genes: Afer_0222 or Afer_1375 or Afer_1779 or Afer_0715 or Afer_1527
   KEGG R04737

70. Propanoyl-CoA + Acetyl-CoA <=> CoA + 2-Methylacetoacetyl-CoA, EC 2.3.1.9, 2.3.1.16
   Propanoyl-CoA + Acetyl-CoA <-> 2-Methylacetoacetyl-CoA + CoA  (cytoplasmic)
   Genes: Afer_0261 or Afer_0085 or Afer_1370 or Afer_0106
   KEGG R00927

71. (2S,3S)-3-Hydroxy-2-methylbutanoyl-CoA + NAD+ <=> 2-Methylacetoacetyl-CoA + NADH + H+, EC 1.1.1.35, 1.1.1.178
   (2S,3S)-3-Hydroxy-2-methylbutanoyl-CoA + NAD+ <-> 2-Methylacetoacetyl-CoA + NADH + H+  (cytoplasmic)
   Genes: Afer_1779 or Afer_0222 or Afer_1527 or Afer_0715 or Afer_0715 or Afer_1375
   KEGG R04203

72. Acetyl-CoA + H2O + Oxaloacetate => Citrate + CoA, EC 2.3.3.3, 2.3.3.1
   Oxaloacetate + H2O + Acetyl-CoA -> CoA + Citrate  (cytoplasmic)
   Genes: Afer_1835
   KEGG R00351

73. Citrate <=> cis-Aconitate + H2O, EC 4.2.1.3
   Citrate <-> cis-Aconitate + H2O  (cytoplasmic)
   Genes: Afer_1408
   KEGG R01325

74. Isocitrate <=> cis-Aconitate + H2O, EC 4.2.1.3
   Isocitrate <-> cis-Aconitate + H2O  (cytoplasmic)
   Genes: Afer_1408
   KEGG R01900

75. Citrate <=> Isocitrate, EC 4.2.1.3
   Citrate <-> Isocitrate  (cytoplasmic)
   Genes: Afer_1408
   KEGG R01324

76. Isocitrate + NADP+ <=> Oxalosuccinate + NADPH + H+, EC 1.1.1.42
   NADP+ + Isocitrate <-> Oxalosuccinate + NADPH + H+  (cytoplasmic)
   Genes: Afer_1881
   KEGG R01899

77. Oxalosuccinate <=> 2-Oxoglutarate + CO2, EC 1.1.1.42
   Oxalosuccinate <-> CO2 + 2-Oxoglutarate  (cytoplasmic)
   Genes: Afer_1881
   KEGG R00268

78. N-Acetylornithine + 2-Oxoglutarate <=> N-Acetyl-L-glutamate 5-semialdehyde + L-Glutamate, EC 2.6.1.11
   N-Acetylornithine + 2-Oxoglutarate <-> N-Acetyl-L-glutamate 5-semialdehyde + L-Glutamate  (cytoplasmic)
   Genes: Afer_0941 or Afer_0575 or Afer_1662 or Afer_0700
   KEGG R02283

79. L-Glutamine + D-Fructose 6-phosphate <=> L-Glutamate + D-Glucosamine 6-phosphate, EC 2.6.1.16
   L-Glutamine + D-Fructose 6-phosphate <-> D-Glucosamine 6-phosphate + L-Glutamate  (cytoplasmic)
   Genes: Afer_0432
   KEGG R00768

80. L-Glutamate <=> D-Glutamate, EC 5.1.1.3
   L-Glutamate <-> D-Glutamate  (cytoplasmic)
   Genes: Afer_1752
   KEGG R00260

81. ATP + UDP-N-acetylmuramoyl-L-alanine + D-Glutamate => ADP + Orthophosphate + UDP-N-acetylmuramoyl-L-alanyl-D-glutamate, EC 6.3.2.9
   D-Glutamate + ATP + UDP-N-acetylmuramoyl-L-alanine -> ADP + UDP-N-acetylmuramoyl-L-alanyl-D-glutamate + Orthophosphate  (cytoplasmic)
   Genes: Afer_1247
   KEGG R02783

82. ATP + UDP-N-acetylmuramoyl-L-alanyl-D-glutamate + meso-2,6-Diaminoheptanedioate => ADP + Orthophosphate + UDP-N-acetylmuramoyl-L-alanyl-gamma-D-glutamyl-meso-2,6-diaminopimelate, EC 6.3.2.13
   UDP-N-acetylmuramoyl-L-alanyl-D-glutamate + ATP + meso-2,6-Diaminoheptanedioate -> ADP + UDP-N-acetylmuramoyl-L-alanyl-gamma-D-glutamyl-meso-2,6-diaminopimelate + Orthophosphate  (cytoplasmic)
   Genes: Afer_1249 or Afer_1816
   KEGG R02788

83. ATP + UDP-N-acetylmuramoyl-L-alanyl-gamma-D-glutamyl-meso-2,6-diaminopimelate + D-Alanyl-D-alanine => ADP + Orthophosphate + UDP-N-acetylmuramoyl-L-alanyl-D-glutamyl-6-carboxy-L-lysyl-D-alanyl-D-alanine, EC 6.3.2.10
   UDP-N-acetylmuramoyl-L-alanyl-gamma-D-glutamyl-meso-2,6-diaminopimelate + ATP + D-Alanyl-D-alanine -> ADP + UDP-N-acetylmuramoyl-L-alanyl-D-glutamyl-6-carboxy-L-lysyl-D-alanyl-D-alanine + Orthophosphate  (cytoplasmic)
   Genes: Afer_0598
   KEGG R04617

84. ATP + L-Glutamate + L-Cysteine => ADP + Orthophosphate + gamma-L-Glutamyl-L-cysteine, EC 6.3.2.2
   L-Cysteine + ATP + L-Glutamate -> ADP + gamma-L-Glutamyl-L-cysteine + Orthophosphate  (cytoplasmic)
   Genes: Afer_1668
   KEGG R00894

85. ATP + gamma-L-Glutamyl-L-cysteine + Glycine => ADP + Orthophosphate + Glutathione, EC 6.3.2.3
   Glycine + gamma-L-Glutamyl-L-cysteine + ATP -> ADP + Orthophosphate + Glutathione  (cytoplasmic)
   KEGG R00497

86. Hydrogen peroxide + 2 Glutathione => Glutathione disulfide + 2 H2O, EC 1.11.1.9
   Hydrogen peroxide + 2 Glutathione -> Glutathione disulfide + 2 H2O  (cytoplasmic)
   Genes: Afer_1201
   KEGG R00274

87. Glutathione disulfide + NADPH + H+ => 2 Glutathione + NADP+, EC 1.8.1.7
   NADPH + Glutathione disulfide + H+ -> NADP+ + 2 Glutathione  (cytoplasmic)
   Genes: Afer_2009
   KEGG R00115

88. Glutathione + H2O => Cys-Gly + L-Glutamate, EC 3.4.19.13
   H2O + Glutathione -> Cys-Gly + L-Glutamate  (cytoplasmic)
   Genes: Afer_0697
   KEGG R00494

89. 5-Phosphoribosylamine + Diphosphate + L-Glutamate <=> L-Glutamine + 5-Phospho-alpha-D-ribose 1-diphosphate + H2O, EC 2.4.2.14
   5-Phosphoribosylamine + Diphosphate + L-Glutamate <-> L-Glutamine + 5-Phospho-alpha-D-ribose 1-diphosphate + H2O  (cytoplasmic)
   Genes: Afer_1942
   KEGG R01072

90. ATP + UTP + L-Glutamine + H2O => ADP + Orthophosphate + CTP + L-Glutamate, EC 6.3.4.2
   L-Glutamine + UTP + ATP + H2O -> CTP + ADP + Orthophosphate + L-Glutamate  (cytoplasmic)
   Genes: Afer_1135
   KEGG R00573

91. Glycine + 2-Oxoglutarate <=> Glyoxylate + L-Glutamate, EC 2.6.1.44, 2.6.1.4
   Glycine + 2-Oxoglutarate <-> Glyoxylate + L-Glutamate  (cytoplasmic)
   KEGG R00372

92. L-Phenylalanine + 2-Oxoglutarate <=> Phenylpyruvate + L-Glutamate, EC 2.6.1.57, 2.6.1.5, 2.6.1.1, 2.6.1.9
   L-Phenylalanine + 2-Oxoglutarate <-> Phenylpyruvate + L-Glutamate  (cytoplasmic)
   Genes: Afer_1531 or Afer_1110
   KEGG R00694

93. 4-Aminobutanoate + 2-Oxoglutarate <=> Succinate semialdehyde + L-Glutamate, EC 2.6.1.19
   4-Aminobutanoate + 2-Oxoglutarate <-> Succinate semialdehyde + L-Glutamate  (cytoplasmic)
   Genes: Afer_0941 or Afer_0700
   KEGG R01648

94. L-Glutamate => 4-Aminobutanoate + CO2, EC 4.1.1.15
   L-Glutamate -> CO2 + 4-Aminobutanoate  (cytoplasmic)
   Genes: Afer_1640
   KEGG R00261

95. 4-Aminobutyraldehyde + NAD+ + H2O <=> 4-Aminobutanoate + NADH + H+, EC 1.2.1.19, 1.2.1.3
   4-Aminobutyraldehyde + NAD+ + H2O <-> NADH + 4-Aminobutanoate + H+  (cytoplasmic)
   Genes: Afer_0265 or Afer_0573
   KEGG R02549

96. L-Tyrosine + 2-Oxoglutarate <=> 3-(4-Hydroxyphenyl)pyruvate + L-Glutamate, EC 2.6.1.57, 2.6.1.5, 2.6.1.1, 2.6.1.9
   L-Tyrosine + 2-Oxoglutarate <-> 3-(4-Hydroxyphenyl)pyruvate + L-Glutamate  (cytoplasmic)
   Genes: Afer_1531 or Afer_1110
   KEGG R00734

97. N-Succinyl-2-L-amino-6-oxoheptanedioate + L-Glutamate => N-Succinyl-LL-2,6-diaminoheptanedioate + 2-Oxoglutarate, EC 2.6.1.17
   L-Glutamate + N-Succinyl-2-L-amino-6-oxoheptanedioate -> N-Succinyl-LL-2,6-diaminoheptanedioate + 2-Oxoglutarate  (cytoplasmic)
   Genes: Afer_1935
   KEGG R04475

98. L-Glutamine + 2-Oxoglutarate + NADPH + H+ => 2 L-Glutamate + NADP+, EC 1.4.1.13
   NADPH + L-Glutamine + 2-Oxoglutarate + H+ -> NADP+ + 2 L-Glutamate  (cytoplasmic)
   Genes: Afer_1987 or Afer_1450
   KEGG R00114

99. ATP + L-Glutamate + Ammonia => ADP + Orthophosphate + L-Glutamine, EC 6.3.1.2
   Ammonia + ATP + L-Glutamate -> L-Glutamine + ADP + Orthophosphate  (cytoplasmic)
   Genes: Afer_1967 or Afer_0871 or Afer_0242 or Afer_0243
   KEGG R00253

100. ATP + 5'-Phosphoribosyl-N-formylglycinamide + L-Glutamine + H2O => ADP + Orthophosphate + 2-(Formamido)-N1-(5'-phosphoribosyl)acetamidine + L-Glutamate, EC 6.3.5.3
   L-Glutamine + 5'-Phosphoribosyl-N-formylglycinamide + ATP + H2O -> ADP + Orthophosphate + L-Glutamate + 2-(Formamido)-N1-(5'-phosphoribosyl)acetamidine  (cytoplasmic)
   Genes: Afer_1954 and Afer_1952 and Afer_1953
   KEGG R04463

101. ATP + L-Glutamate => ADP + L-Glutamyl 5-phosphate, EC 2.7.2.11
   ATP + L-Glutamate -> ADP + L-Glutamyl 5-phosphate  (cytoplasmic)
   Genes: Afer_0774
   KEGG R00239

102. L-Glutamyl 5-phosphate + NADPH + H+ => L-Glutamate 5-semialdehyde + Orthophosphate + NADP+, EC 1.2.1.41
   NADPH + L-Glutamyl 5-phosphate + H+ -> L-Glutamate 5-semialdehyde + NADP+ + Orthophosphate  (cytoplasmic)
   Genes: Afer_0782
   KEGG R03313

103. L-Glutamate 5-semialdehyde <=> (S)-1-Pyrroline-5-carboxylate + H2O
   L-Glutamate 5-semialdehyde <-> (S)-1-Pyrroline-5-carboxylate + H2O  (cytoplasmic)
   KEGG R03314

104. (S)-1-Pyrroline-5-carboxylate + NADPH + H+ => L-Proline + NADP+, EC 1.5.1.2
   NADPH + (S)-1-Pyrroline-5-carboxylate + H+ -> NADP+ + L-Proline  (cytoplasmic)
   Genes: Afer_0357
   KEGG R01251

105. (S)-1-Pyrroline-5-carboxylate + NADH + H+ => L-Proline + NAD+, EC 1.5.1.2
   (S)-1-Pyrroline-5-carboxylate + NADH + H+ -> NAD+ + L-Proline  (cytoplasmic)
   Genes: Afer_0357
   KEGG R01248

106. (S)-1-Pyrroline-5-carboxylate + NADP+ + 2 H2O => L-Glutamate + NADPH + H+, EC 1.2.1.88
   NADP+ + (S)-1-Pyrroline-5-carboxylate + 2 H2O -> NADPH + L-Glutamate + H+  (cytoplasmic)
   Genes: Afer_1378
   KEGG R00708

107. L-Isoleucine + 2-Oxoglutarate <=> (S)-3-Methyl-2-oxopentanoic acid + L-Glutamate, EC 2.6.1.42
   L-Isoleucine + 2-Oxoglutarate <-> (S)-3-Methyl-2-oxopentanoic acid + L-Glutamate  (cytoplasmic)
   Genes: Afer_1537
   KEGG R02199

108. L-Valine + 2-Oxoglutarate <=> 3-Methyl-2-oxobutanoic acid + L-Glutamate, EC 2.6.1.42, 2.6.1.6
   L-Valine + 2-Oxoglutarate <-> L-Glutamate + 3-Methyl-2-oxobutanoic acid  (cytoplasmic)
   Genes: Afer_1537
   KEGG R01214

109. O-Phospho-L-serine + 2-Oxoglutarate <=> 3-Phosphonooxypyruvate + L-Glutamate, EC 2.6.1.52
   O-Phospho-L-serine + 2-Oxoglutarate <-> 3-Phosphonooxypyruvate + L-Glutamate  (cytoplasmic)
   Genes: Afer_1532
   KEGG R04173

110. L-Histidinol phosphate + 2-Oxoglutarate <=> 3-(Imidazol-4-yl)-2-oxopropyl phosphate + L-Glutamate, EC 2.6.1.9
   L-Histidinol phosphate + 2-Oxoglutarate <-> 3-(Imidazol-4-yl)-2-oxopropyl phosphate + L-Glutamate  (cytoplasmic)
   Genes: Afer_1110
   KEGG R03243

111. L-Leucine + 2-Oxoglutarate <=> 4-Methyl-2-oxopentanoate + L-Glutamate, EC 2.6.1.42, 2.6.1.67, 2.6.1.6
   L-Leucine + 2-Oxoglutarate <-> 4-Methyl-2-oxopentanoate + L-Glutamate  (cytoplasmic)
   Genes: Afer_1537
   KEGG R01090

112. ATP + Dihydropteroate + L-Glutamate => ADP + Orthophosphate + Dihydrofolate, EC 6.3.2.17, 6.3.2.12
   Dihydropteroate + ATP + L-Glutamate -> ADP + Orthophosphate + Dihydrofolate  (cytoplasmic)
   Genes: Afer_0764 or Afer_0764
   KEGG R02237

113. Dihydrofolate + NADP+ <=> Folate + NADPH + H+, EC 1.5.1.3
   NADP+ + Dihydrofolate <-> Folate + NADPH + H+  (cytoplasmic)
   Genes: Afer_0749
   KEGG R02236

114. Dihydrofolate + NAD+ <=> Folate + NADH + H+, EC 1.5.1.3
   Dihydrofolate + NAD+ <-> Folate + NADH + H+  (cytoplasmic)
   Genes: Afer_0749
   KEGG R02235

115. Dihydrofolate + NADPH + H+ => Tetrahydrofolate + NADP+, EC 1.5.1.3
   NADPH + Dihydrofolate + H+ -> NADP+ + Tetrahydrofolate  (cytoplasmic)
   Genes: Afer_0749
   KEGG R00939

116. [Protein]-S8-aminomethyldihydrolipoyllysine + Tetrahydrofolate <=> Dihydrolipoylprotein + 5,10-Methylenetetrahydrofolate + Ammonia, EC 2.1.2.10
   Tetrahydrofolate + [Protein]-S8-aminomethyldihydrolipoyllysine <-> 5,10-Methylenetetrahydrofolate + Ammonia + Dihydrolipoylprotein  (cytoplasmic)
   Genes: Afer_1120
   KEGG R04125

117. 5,10-Methylenetetrahydrofolate + 3-Methyl-2-oxobutanoic acid + H2O <=> Tetrahydrofolate + 2-Dehydropantoate, EC 2.1.2.11
   5,10-Methylenetetrahydrofolate + H2O + 3-Methyl-2-oxobutanoic acid <-> Tetrahydrofolate + 2-Dehydropantoate  (cytoplasmic)
   Genes: Afer_0040
   KEGG R01226

118. Glycine + Tetrahydrofolate + NAD+ => 5,10-Methylenetetrahydrofolate + Ammonia + CO2 + NADH + H+, EC 1.4.4.2, 2.1.2.10, 1.8.1.4
   Tetrahydrofolate + Glycine + NAD+ -> 5,10-Methylenetetrahydrofolate + Ammonia + CO2 + NADH + H+  (cytoplasmic)
   Genes: Afer_0717 or Afer_1119 or Afer_1118 or Afer_0293 or Afer_0826 or Afer_1120
   KEGG R01221

119. 5,10-Methylenetetrahydrofolate + dUMP + NADPH + H+ => Tetrahydrofolate + dTMP + NADP+, EC 2.1.1.148
   5,10-Methylenetetrahydrofolate + dUMP + NADPH + H+ -> dTMP + Tetrahydrofolate + NADP+  (cytoplasmic)
   Genes: Afer_0919
   KEGG R06613

120. 10-Formyltetrahydrofolate + 5'-Phosphoribosylglycinamide <=> Tetrahydrofolate + 5'-Phosphoribosyl-N-formylglycinamide, EC 2.1.2.2
   5'-Phosphoribosylglycinamide + 10-Formyltetrahydrofolate <-> Tetrahydrofolate + 5'-Phosphoribosyl-N-formylglycinamide  (cytoplasmic)
   Genes: Afer_0321
   KEGG R04325

121. 5'-Phosphoribosylglycinamide + 5,10-Methenyltetrahydrofolate + H2O <=> 5'-Phosphoribosyl-N-formylglycinamide + Tetrahydrofolate, EC 2.1.2.2
   5'-Phosphoribosylglycinamide + 5,10-Methenyltetrahydrofolate + H2O <-> Tetrahydrofolate + 5'-Phosphoribosyl-N-formylglycinamide + H+  (cytoplasmic)
   Genes: Afer_0321
   KEGG R04326

122. Tetrahydrofolate + 2 NADP+ => Folate + 2 NADPH + 2 H+, EC 1.5.1.3
   Tetrahydrofolate + 2 NADP+ -> Folate + 2 NADPH + 2 H+  (cytoplasmic)
   Genes: Afer_0749
   KEGG R00940

123. Tetrahydrofolate + 2 NAD+ => Folate + 2 NADH + 2 H+, EC 1.5.1.3
   Tetrahydrofolate + 2 NAD+ -> Folate + 2 NADH + 2 H+  (cytoplasmic)
   Genes: Afer_0749
   KEGG R00937

124. Tetrahydrofolate + N-Formimino-L-glutamate => 5-Formiminotetrahydrofolate + L-Glutamate, EC 2.1.2.5
   Tetrahydrofolate + N-Formimino-L-glutamate -> 5-Formiminotetrahydrofolate + L-Glutamate  (cytoplasmic)
   Genes: Afer_0329
   KEGG R02287

125. tRNA(Glu) + L-Glutamate + ATP => L-Glutamyl-tRNA(Glu) + Diphosphate + AMP, EC 6.1.1.17, 6.1.1.24
   ATP + tRNA(Glu) + L-Glutamate -> Diphosphate + L-Glutamyl-tRNA(Glu) + AMP  (cytoplasmic)
   Genes: Afer_1528 or Afer_1528
   KEGG R05578

126. L-Glutamyl-tRNA(Glu) + NADPH + H+ => (S)-4-Amino-5-oxopentanoate + tRNA(Glu) + NADP+, EC 1.2.1.70
   NADPH + L-Glutamyl-tRNA(Glu) + H+ -> NADP+ + (S)-4-Amino-5-oxopentanoate + tRNA(Glu)  (cytoplasmic)
   Genes: Afer_0249
   KEGG R04109

127. (S)-4-Amino-5-oxopentanoate => 5-Aminolevulinate, EC 5.4.3.8
   (S)-4-Amino-5-oxopentanoate -> 5-Aminolevulinate  (cytoplasmic)
   Genes: Afer_0253 or Afer_1983
   KEGG R02272

128. 2 5-Aminolevulinate => Porphobilinogen + 2 H2O, EC 4.2.1.24
   2 5-Aminolevulinate -> 2 H2O + Porphobilinogen  (cytoplasmic)
   Genes: Afer_0252
   KEGG R00036

129. 4 Porphobilinogen + H2O => Hydroxymethylbilane + 4 Ammonia, EC 2.5.1.61
   H2O + 4 Porphobilinogen -> 4 Ammonia + Hydroxymethylbilane  (cytoplasmic)
   Genes: Afer_0250
   KEGG R00084

130. Hydroxymethylbilane => Uroporphyrinogen III + H2O, EC 4.2.1.75
   Hydroxymethylbilane -> Uroporphyrinogen III + H2O  (cytoplasmic)
   Genes: Afer_0251
   KEGG R03165

131. Uroporphyrinogen III => Coproporphyrinogen III + 4 CO2, EC 4.1.1.37
   Uroporphyrinogen III -> Coproporphyrinogen III + 4 CO2  (cytoplasmic)
   Genes: Afer_1830
   KEGG R03197

132. Coproporphyrinogen III + 3 Oxygen => Coproporphyrin III + 3 Hydrogen peroxide, EC 1.3.3.15
   3 Oxygen + Coproporphyrinogen III -> 3 Hydrogen peroxide + Coproporphyrin III  (cytoplasmic)
   Genes: Afer_1831
   KEGG R04178

133. Fe-coproporphyrin III + 2 H+ <=> Coproporphyrin III + Fe2+, EC 4.99.1.9
   Fe-coproporphyrin III + 2 H+ <-> Fe2+ + Coproporphyrin III  (cytoplasmic)
   Genes: Afer_1519
   KEGG R11329

134. L-Glutamate + NADP+ + H2O <=> 2-Oxoglutarate + Ammonia + NADPH + H+, EC 1.4.1.4, 1.4.1.3, 1.4.1.13
   NADP+ + L-Glutamate + H2O <-> NADPH + Ammonia + 2-Oxoglutarate + H+  (cytoplasmic)
   Genes: Afer_1987 or Afer_1450
   KEGG R00248

135. 2-Oxoglutarate + CoA + NAD+ => Succinyl-CoA + CO2 + NADH + H+, EC 1.2.4.2, 2.3.1.61, 1.8.1.4
   CoA + NAD+ + 2-Oxoglutarate -> Succinyl-CoA + CO2 + NADH + H+  (cytoplasmic)
   Genes: Afer_0293 or Afer_1732 or Afer_0826 or Afer_0718 or Afer_0717
   KEGG R08549

136. (R)-Methylmalonyl-CoA <=> Succinyl-CoA, EC 5.4.99.2
   (R)-Methylmalonyl-CoA <-> Succinyl-CoA  (cytoplasmic)
   Genes: Afer_0726 or Afer_0223 or (Afer_0223 and Afer_1791) or Afer_1791 or (Afer_0726 and Afer_0223)
   KEGG R00833

137. Succinyl-CoA + 2,3,4,5-Tetrahydrodipicolinate + H2O => CoA + N-Succinyl-2-L-amino-6-oxoheptanedioate, EC 2.3.1.117
   Succinyl-CoA + 2,3,4,5-Tetrahydrodipicolinate + H2O -> CoA + N-Succinyl-2-L-amino-6-oxoheptanedioate  (cytoplasmic)
   Genes: Afer_0660
   KEGG R04365

138. ATP + Succinate + CoA <=> ADP + Orthophosphate + Succinyl-CoA, EC 6.2.1.5
   Succinate + CoA + ATP <-> Succinyl-CoA + ADP + Orthophosphate  (cytoplasmic)
   Genes: Afer_0320 or Afer_0319
   KEGG R00405

139. Isochorismate + 2-Oxoglutarate => 2-Succinyl-5-enolpyruvyl-6-hydroxy-3-cyclohexene-1-carboxylate + CO2, EC 2.2.1.9
   Isochorismate + 2-Oxoglutarate -> 2-Succinyl-5-enolpyruvyl-6-hydroxy-3-cyclohexene-1-carboxylate + CO2  (cytoplasmic)
   Genes: Afer_1625
   KEGG R08165

140. 2-Succinyl-5-enolpyruvyl-6-hydroxy-3-cyclohexene-1-carboxylate => (1R,6R)-6-Hydroxy-2-succinylcyclohexa-2,4-diene-1-carboxylate + Pyruvate, EC 4.2.99.20
   2-Succinyl-5-enolpyruvyl-6-hydroxy-3-cyclohexene-1-carboxylate -> (1R,6R)-6-Hydroxy-2-succinylcyclohexa-2,4-diene-1-carboxylate + Pyruvate  (cytoplasmic)
   Genes: Afer_1626
   KEGG R08166

141. L-Alanine + NAD+ + H2O <=> Pyruvate + Ammonia + NADH + H+, EC 1.4.1.1
   L-Alanine + NAD+ + H2O <-> Ammonia + NADH + Pyruvate + H+  (cytoplasmic)
   Genes: Afer_0698
   KEGG R00396

142. Pyruvate + CoA + NAD+ => Acetyl-CoA + CO2 + NADH + H+, EC 1.2.4.1, 2.3.1.12, 1.8.1.4
   CoA + NAD+ + Pyruvate -> CO2 + NADH + Acetyl-CoA + H+  (cytoplasmic)
   Genes: Afer_0824 or Afer_0713 or Afer_0825 or Afer_0717 or Afer_0826 or Afer_0823 or Afer_0293
   KEGG R00209

143. Acetyl-CoA + Butanoyl-CoA <=> CoA + 3-Oxohexanoyl-CoA, EC 2.3.1.9, 2.3.1.16
   Butanoyl-CoA + Acetyl-CoA <-> 3-Oxohexanoyl-CoA + CoA  (cytoplasmic)
   Genes: Afer_1370 or Afer_0106 or Afer_0085 or Afer_0261
   KEGG R01177

144. (S)-Hydroxyhexanoyl-CoA + NAD+ <=> 3-Oxohexanoyl-CoA + NADH + H+, EC 1.1.1.211, 1.1.1.35
   (S)-Hydroxyhexanoyl-CoA + NAD+ <-> 3-Oxohexanoyl-CoA + NADH + H+  (cytoplasmic)
   Genes: Afer_0222 or Afer_1375 or Afer_1527
   KEGG R04748

145. ATP + Acetate + CoA <=> ADP + Acetyl-CoA + Orthophosphate, EC 6.2.1.13
   Acetate + CoA + ATP <-> ADP + Orthophosphate + Acetyl-CoA  (cytoplasmic)
   Genes: Afer_1200
   KEGG R00229

146. L-Serine + Acetyl-CoA => O-Acetyl-L-serine + CoA, EC 6.2.1.63
   L-Serine + Acetyl-CoA -> O-Acetyl-L-serine + CoA  (cytoplasmic)
   KEGG R00586